guanosine ribonucleotides de novo biosynthesis in an organism or community that the file does not name
Subsystem of P_copri_DSM18205 (cumbof/muODE), a genome-scale metabolic model of an organism or community that the file does not name. It holds 7 reactions and 3 genes.

reaction | equation | compartment | EC | gene rule | PMID
rxn00834_c0: IMP:NAD+ oxidoreductase | H2O + NAD + IMP <-> H+ + NADH + XMP | cytosol | 1.1.1.205 | NZ_GG662014_1_689 | -
rxn00916_c0: Xanthosine-5'-phosphate:ammonia ligase (AMP-forming) | ATP + NH3 + XMP -> PPi + 3 H+ + AMP + GMP | cytosol | 6.3.5.2 | NZ_GG662014_1_169 | -
rxn00239_c0: ATP:GMP phosphotransferase | H+ + ATP + GMP <-> ADP + GDP | cytosol | 2.7.4.8 | NZ_GG662014_1_741 | -
rxn00917_c0: Xanthosine-5'-phosphate:L-glutamine amido-ligase (AMP-forming) | H2O + ATP + L-Glutamine + XMP -> PPi + 3 H+ + AMP + L-Glutamate + GMP | cytosol | 6.3.5.2 | NZ_GG662014_1_169 | -
rxn01509_c0: ATP:(d)GMP phosphotransferase | H+ + ATP + dGMP <-> ADP + dGDP | cytosol | 2.7.4.8 | - | -
rxn11768_c0: 6-thioinosine 5'-monophosphate:NAD+ oxidoreductase | H2O + NAD + 6-Thioinosine 5'-monophosphate <-> H+ + NADH + 6-Thioxanthine 5'-monophosphate | cytosol | 1.1.1.205 | NZ_GG662014_1_689 | -
rxn11772_c0: 6-thioxanthine 5'-monophosphate:L-glutamine amido-ligase (AMP-forming) | H2O + ATP + L-Glutamine + 6-Thioxanthine 5'-monophosphate -> PPi + 3 H+ + AMP + L-Glutamate + 6-Thioguanosine monophosphate | cytosol | 6.3.5.2 | NZ_GG662014_1_169 | -